One subsystem of Path2Models BMID000000141643, a genome-scale metabolic model of Mycobacterium bovis (strain BCG / Tokyo 172 / ATCC 35737 / TMC 1019): 5 reactions and 2 genes.
The model assigns no subsystems; reactions are grouped by the KEGG pathway of their KEGG reaction, so a group may be only a fragment of its pathway. Arrows are two-way because the pipeline did not curate directions.

1. Donor:hydrogen-peroxide oxidoreductase, EC 1.11.1.21, 1.11.1.7
   4-hydroxycinnamyl alcohol ⇌ p-hydroxyphenyl lignin  (intracellular)
   Genes: JTY_1931

2. Donor:hydrogen-peroxide oxidoreductase, EC 1.11.1.21, 1.11.1.7
   coniferol ⇌ guaiacyl lignin  (intracellular)
   Genes: JTY_1931

3. Donor:hydrogen-peroxide oxidoreductase, EC 1.11.1.21, 1.11.1.7
   sinapyl alcohol ⇌ syringal lignin  (intracellular)
   Genes: JTY_1931

4. beta-D-Glucosyl-2-coumarinate glucohydrolase, EC 3.2.1.21
   H2O + cis-beta-D-glucosyl-2-hydroxycinnamate ⇌ cis-2-coumarate + D-glucopyranose  (intracellular)
   Genes: JTY_0192

5. R04999
   H2O + coumarin ⇌ H(+) + cis-2-coumarate  (intracellular)

Genes: JTY_1931, JTY_0192

Subsystem: Phenylpropanoid biosynthesis